One subsystem of Pseudomonas_aeruginosa_BLD16_1_SEED_model (liaochen1988/Source_code_for_Pseudomonas_Metabolomics_Paper), a genome-scale metabolic model of Pseudomonas aeruginosa: 55 reactions and 56 genes.
The model file names no subsystems; reactions are grouped by the subsystem or pathway that their identifiers have in BiGG, VMH, KEGG or MetaCyc, so a group may be only a fragment of its pathway.

- H2O + Guanosine 3',5'-bis(diphosphate) → PPi + GDP in the cytosol_0. guanosine 3 5 bisdiphosphate 3 diphosphohydrolase (EC 3.1.7.2), encoded by fig|287.6642.peg.6371.
- ATP + AMP + H+ ⇌ 2 ADP in the cytosol_0. ATP:AMP phosphotransferase (EC 2.7.4.3), encoded by fig|287.6642.peg.1395.
- H2O + AMP ⇌ ribose-5-phosphate + Adenine in the cytosol_0. AMP phosphoribohydrolase (EC 3.2.2.4), encoded by fig|287.6642.peg.1062.
- H2O + Adenosine ⇌ D-Ribose + Adenine in the cytosol_0. Adenosine ribohydrolase (EC 3.2.2.1, 3.2.2.7, 3.2.2.8), encoded by fig|287.6642.peg.158 or fig|287.6642.peg.496.
- H2O + Xanthosine ⇌ D-Ribose + XAN in the cytosol_0. Xanthosine ribohydrolase (EC 3.2.2.1, 3.2.2.8), encoded by fig|287.6642.peg.158.
- H2O + Inosine ⇌ D-Ribose + HYXN in the cytosol_0. Inosine ribohydrolase (EC 3.2.2.1, 3.2.2.2, 3.2.2.8), encoded by fig|287.6642.peg.158.
- H2O + Guanosine ⇌ D-Ribose + Guanine in the cytosol_0. Guanosine ribohydrolase (EC 3.2.2.1, 3.2.2.8), encoded by fig|287.6642.peg.158.
- PRPP + Guanine → PPi + H+ + GMP in the cytosol_0. GMP diphosphate 5 phospho alpha D ribosyltransferase (EC 2.4.2.22, 2.4.2.7, 2.4.2.8), encoded by fig|287.6642.peg.5536.
- H2O + cGMP ⇌ H+ + GMP in the cytosol_0. Guanosine 3',5'-cyclic phosphate 5'-nucleotidohydrolase (EC 3.1.4.17, 3.1.4.35), encoded by fig|287.6642.peg.5884.
- ATP + H+ + GMP ⇌ ADP + GDP in the cytosol_0. ATP GMP phosphotransferase (EC 2.7.4.8), encoded by fig|287.6642.peg.6369 or fig|287.6642.peg.6369.
- H2O + H+ + Guanine → NH3 + XAN in the cytosol_0. Guanine aminohydrolase (EC 3.5.4.3), encoded by (fig|287.6642.peg.3034 or fig|287.6642.peg.148 or fig|287.6642.peg.157 or fig|287.6642.peg.4219) or fig|287.6642.peg.163.
- H2O + NAD + HYXN ⇌ NADH + H+ + XAN in the cytosol_0. hypoxanthine NAD oxidoreductase (EC 1.17.1.4), encoded by fig|287.6642.peg.3684 or fig|287.6642.peg.4217 or fig|287.6642.peg.4216 or fig|287.6642.peg.4216.
- H2O + NAD + XAN → NADH + H+ + Urate in the cytosol_0. xanthine:NAD+ oxidoreductase (EC 1.1.1.204, 1.17.1.4), encoded by fig|287.6642.peg.3684 or (fig|287.6642.peg.4217 and fig|287.6642.peg.4216 and fig|287.6642.peg.4216).
- PRPP + XAN → PPi + H+ + XMP in the cytosol_0. XMP:pyrophosphate phosphoribosyltransferase (EC 2.4.2.22, 2.4.2.8), encoded by fig|287.6642.peg.5536 or fig|287.6642.peg.6329.
- H2O + NAD + IMP ⇌ NADH + H+ + XMP in the cytosol_0. IMP:NAD+ oxidoreductase (EC 1.1.1.205), encoded by fig|287.6642.peg.1284.
- PRPP + HYXN → PPi + H+ + IMP in the cytosol_0. IMP diphosphate phospho D ribosyltransferase (EC 2.4.2.8), encoded by fig|287.6642.peg.5536.
- GTP + L-Aspartate + IMP → Phosphate + GDP + 2 H+ + Adenylosuccinate in the cytosol_0. IMP:L-aspartate ligase (GDP-forming) (EC 6.3.4.4), encoded by fig|287.6642.peg.5852.
- Adenylosuccinate ⇌ AMP + Fumarate in the cytosol_0. N6 1 2 dicarboxyethylAMP AMP lyase fumarate forming (EC 4.3.2.2), encoded by fig|287.6642.peg.2714 or fig|287.6642.peg.2714.
- SAICAR ⇌ H+ + Fumarate + AICAR in the cytosol_0. 1 5 Phosphoribosyl 5 amino 4 N succinocarboxamide imidazole AMP lyase (EC 4.3.2.2), encoded by fig|287.6642.peg.2714 or fig|287.6642.peg.2714.
- 10-Formyltetrahydrofolate + AICAR ⇌ Tetrahydrofolate + FAICAR in the cytosol_0. 10 Formyltetrahydrofolate 5 phosphoribosyl 5 amino 4 imidazolecarboxamide formyltransferase (EC 2.1.2.3), encoded by fig|287.6642.peg.5765 and fig|287.6642.peg.5765.
- 10-Formyltetrahydrofolate + GAR ⇌ H+ + Tetrahydrofolate + N-Formyl-GAR in the cytosol_0. 10 Formyltetrahydrofolate 5 phosphoribosylglycinamide formyltransferase (EC 2.1.2.2), encoded by fig|287.6642.peg.4821 or fig|287.6642.peg.4821.
- H2O + ATP + L-Glutamine + N-Formyl-GAR → ADP + Phosphate + L-Glutamate + H+ + 5'-Phosphoribosylformylglycinamidine in the cytosol_0. 5 Phosphoribosylformylglycinamide L glutamine amido ligase ADP forming (EC 6.3.5.3), encoded by unknown gene and fig|287.6642.peg.1313 and fig|287.6642.peg.1313.
- ATP + 5'-Phosphoribosylformylglycinamidine ⇌ ADP + Phosphate + H+ + AIR in the cytosol_0. 2 Formamido N1 5 phosphoribosylacetamidine cyclo ligase ADP forming (EC 6.3.3.1), encoded by fig|287.6642.peg.4820 or fig|287.6642.peg.4820.
- H2O + IMP ⇌ FAICAR in the cytosol_0. IMP 1,2-hydrolase (decyclizing) (EC 2.1.2.3, 3.5.4.10), encoded by fig|287.6642.peg.5765 and fig|287.6642.peg.5765.
- PRPP + Adenine → PPi + AMP + H+ in the cytosol_0. AMP diphosphate phospho D ribosyltransferase (EC 2.4.2.7, 2.4.2.8), encoded by fig|287.6642.peg.4197.
- GTP + trdrd → H2O + dGTP + trdox in the cytosol_0. 2 Deoxyguanosine 5 triphosphate oxydized thioredoxin 2 oxidoreductase (EC 1.17.4.2), encoded by fig|287.6642.peg.3696.
- ATP + dGDP ⇌ ADP + dGTP in the cytosol_0. ATP dGDP phosphotransferase (EC 2.7.4.6), encoded by fig|287.6642.peg.1245.
- H2O + Allantoate ⇌ Urea + Ureidoglycolate in the cytosol_0. Allantoate amidinohydrolase (EC 3.5.3.4), encoded by fig|287.6642.peg.4226.
- H2O + 2 H+ + Urea → CO2 + 2 NH3 in the cytosol_0. Urea amidohydrolase (EC 3.5.1.5), encoded by (fig|287.6642.peg.5780 and fig|287.6642.peg.5779 and fig|287.6642.peg.5777) or (fig|287.6642.peg.5776 and fig|287.6642.peg.5805 and fig|287.6642.peg.5803 and fig|287.6642.peg.5804) or fig|287.6642.peg.339.
- H2O + Ureidoglycine ⇌ NH3 + Ureidoglycolate in the cytosol_0. Ureidoglycine aminohydrolase (EC 3.5.3.-, 3.5.3.26), encoded by fig|287.6642.peg.338.
- H2O + L-Glutamine + PRPP → PPi + L-Glutamate + H+ + 5-Phosphoribosylamine in the cytosol_0. 5 phosphoribosylamine diphosphate phospho alpha D ribosyltransferase glutamate amidating (EC 2.4.2.14), encoded by fig|287.6642.peg.1989 or fig|287.6642.peg.721.
- ATP + Glycine + 5-Phosphoribosylamine → ADP + Phosphate + H+ + GAR in the cytosol_0. 5-Phospho-D-ribosylamine:glycine ligase (ADP-forming) (EC 6.3.4.13), encoded by fig|287.6642.peg.5766.
- ATP + GDP ⇌ ADP + GTP in the cytosol_0. ATP GDP phosphotransferase (EC 2.7.4.6), encoded by fig|287.6642.peg.1245.
- H2O + AppppA → 2 ADP in the cytosol_0. P1 P4 bis5 adenosyl tetraphosphate nucleotidebisphosphohydrolase (EC 3.6.1.41), encoded by fig|287.6642.peg.663.
- ATP + H+ + dGMP ⇌ ADP + dGDP in the cytosol_0. ATP:(d)GMP phosphotransferase (EC 2.7.4.12, 2.7.4.8), encoded by fig|287.6642.peg.6369 or fig|287.6642.peg.6369.
- ATP + L-Aspartate + 5'-Phosphoribosyl-4-carboxy-5-aminoimidazole → ADP + Phosphate + H+ + SAICAR in the cytosol_0. 1 5 Phosphoribosyl 5 amino 4 carboxyimidazole L aspartate ligase ADP forming (EC 6.3.2.6), encoded by fig|287.6642.peg.4759 or fig|287.6642.peg.4820.
- ATP + IDP ⇌ ADP + ITP in the cytosol_0. ATP IDP phosphotransferase (EC 2.7.4.6), encoded by fig|287.6642.peg.1245.
- H2O + ADPribose → AMP + 2 H+ + ribose-5-phosphate in the cytosol_0. ADPribose ribophosphohydrolase (EC 3.6.1.-, 3.6.1.13, 3.6.1.21), encoded by fig|287.6642.peg.2532 or fig|287.6642.peg.5886.
- ADP + trdrd → H2O + dADP + trdox in the cytosol_0. 2 Deoxyadenosine 5 diphosphate oxidized thioredoxin 2 oxidoreductase (EC 1.17.4.1), encoded by fig|287.6642.peg.4595 or fig|287.6642.peg.4594.
- ATP + H+ + dAMP ⇌ ADP + dADP in the cytosol_0. ATP dAMP phosphotransferase (EC 2.7.4.11, 2.7.4.3), encoded by fig|287.6642.peg.1395.
- ATP + dADP ⇌ ADP + dATP in the cytosol_0. ATP dADP phosphotransferase (EC 2.7.4.6), encoded by fig|287.6642.peg.1245.
- ATP + Sulfate ⇌ PPi + APS in the cytosol_0. ATP:sulfate adenylyltransferase (EC 2.7.7.4), encoded by fig|287.6642.peg.5317 or fig|287.6642.peg.5316.
- ATP + APS ⇌ ADP + 3-phosphoadenylylsulfate + H+ in the cytosol_0. ATP:adenylylsulfate 3'-phosphotransferase (EC 2.7.1.25), encoded by fig|287.6642.peg.5316.
- ATP + GTP ⇌ AMP + 2 H+ + Guanosine 5'-triphosphate,3'-diphosphate in the cytosol_0. ATP GTP 3 diphosphotransferase (EC 2.7.6.5), encoded by fig|287.6642.peg.4832 or fig|287.6642.peg.6371.
- ATP → PPi + H+ + cAMP in the cytosol_0. ATP diphosphate lyase cyclizing 3 5 cyclic AMP forming (EC 4.6.1.1), encoded by (fig|287.6642.peg.6275 or fig|287.6642.peg.1344) or (fig|287.6642.peg.1344 or fig|287.6642.peg.6275).
- H2O + cAMP ⇌ AMP + H+ in the cytosol_0. Adenosine 3',5'-phosphate 5'-nucleotidohydrolase (EC 3.1.4.17, 3.1.4.53), encoded by fig|287.6642.peg.5884.
- ATP + Adenosine ⇌ ADP + AMP + H+ in the cytosol_0. ATP:adenosine 5'-phosphotransferase (EC 2.7.1.20, 2.7.1.74), encoded by fig|287.6642.peg.5408.
- GDP + trdrd → H2O + dGDP + trdox in the cytosol_0. 2 Deoxyguanosine 5 diphosphate oxidized thioredoxin 2 oxidoreductase (EC 1.17.4.1), encoded by fig|287.6642.peg.4595 or fig|287.6642.peg.4594.
- ATP + CO2 + NH3 ⇌ ADP + 2 H+ + Carbamoylphosphate in the cytosol_0. ATP:carbamate phosphotransferase (EC 2.7.2.2), encoded by fig|287.6642.peg.6168.
- H2O + 5-Hydroxyisourate → H+ + 5-Hydroxy-2-oxo-4-ureido-2,5-dihydro-1H-imidazole-5-carboxylate in the cytosol_0. 5-Hydroxyisourate amidohydrolase (EC 3.5.2.17), encoded by fig|287.6642.peg.6584 or fig|287.6642.peg.1561 or fig|287.6642.peg.464.
- 5-Hydroxy-2-oxo-4-ureido-2,5-dihydro-1H-imidazole-5-carboxylate → CO2 + (R)-Allantoin in the cytosol_0. rxn04457, encoded by unknown gene.
- H2O + H+ + Deoxyadenosine → NH3 + Deoxyinosine in the cytosol_0. Deoxyadenosine aminohydrolase (EC 3.5.4.4), encoded by fig|287.6642.peg.163.
- H2O + H+ + Adenosine → NH3 + Inosine in the cytosol_0. Adenosine aminohydrolase (EC 3.5.4.4), encoded by fig|287.6642.peg.163.
- ATP + trdrd → H2O + dATP + trdox in the cytosol_0. 2 Deoxyadenosine 5 triphosphate oxydized thioredoxin 2 oxidoreductase (EC 1.17.4.2), encoded by fig|287.6642.peg.3696.
- H2O + 2 H+ + 5-Ureido-4-imidazole carboxylate ⇌ CO2 + NH3 + 5-Amino-4-imidazole carboxylate in the cytosol_0. rxn03323 (EC 3.5.3.-), encoded by fig|287.6642.peg.338.

Subsystem: Purine metabolism